One subsystem of Leptolyngbya_sp.O-77 (paromita98/RECONSTRUCTION-OF-GENOME-SCALE-METABOLIC-MODEL), a genome-scale metabolic model of an organism or community that the file does not name: 20 reactions and 2 genes.

1. Adenosine aminohydrolase, EC 3.5.4.4
   H2O + H+ + Adenosine -> NH3 + Inosine  (cytosol)
   Genes: NZ_AP017367_1_1898637_1899503

2. inosine:phosphate alpha-D-ribosyltransferase, EC 2.4.2.1
   Phosphate + Inosine <-> Ribose 1-phosphate + HYXN  (cytosol)
   Genes: NZ_AP017367_1_1898637_1899503

3. IMP:diphosphate phospho-D-ribosyltransferase, EC 2.4.2.8
   PRPP + HYXN -> PPi + H+ + IMP  (cytosol)

4. Deoxyinosine:orthophosphate ribosyltransferase, EC 2.4.2.1
   Phosphate + Deoxyinosine <-> HYXN + deoxyribose-1-phosphate  (cytosol)
   Genes: NZ_AP017367_1_1898637_1899503

5. Deoxyguanosine:orthophosphate ribosyltransferase, EC 2.4.2.1
   Phosphate + Deoxyguanosine <-> Guanine + deoxyribose-1-phosphate  (cytosol)
   Genes: NZ_AP017367_1_1898637_1899503

6. GMP:diphosphate 5-phospho-alpha-D-ribosyltransferase, EC 2.4.2.7
   PRPP + Guanine -> PPi + H+ + GMP  (cytosol)
   Genes: NZ_AP017367_1_1207326_1206817

7. guanosine:phosphate alpha-D-ribosyltransferase, EC 2.4.2.1
   Phosphate + Guanosine <-> Ribose 1-phosphate + Guanine  (cytosol)
   Genes: NZ_AP017367_1_1898637_1899503

8. Adenosine:phosphate alpha-D-ribosyltransferase, EC 2.4.2.1
   Phosphate + Adenosine <-> Adenine + Ribose 1-phosphate  (cytosol)
   Genes: NZ_AP017367_1_1898637_1899503

9. AMP:diphosphate phospho-D-ribosyltransferase, EC 2.4.2.7
   Adenine + PRPP -> PPi + H+ + AMP  (cytosol)
   Genes: NZ_AP017367_1_1207326_1206817

10. Deoxyadenosine:orthophosphate ribosyltransferase, EC 2.4.2.1
   Phosphate + Deoxyadenosine <-> Adenine + deoxyribose-1-phosphate  (cytosol)
   Genes: NZ_AP017367_1_1898637_1899503

11. deoxyuridine:orthophosphate 2-deoxy-D-ribosyltransferase, EC 2.4.2.1
   Phosphate + Deoxyuridine <-> Uracil + deoxyribose-1-phosphate  (cytosol)
   Genes: NZ_AP017367_1_1898637_1899503

12. purine-nucleoside:phosphate ribosyltransferase, EC 2.4.2.1
   Phosphate + Nebularine <-> Ribose 1-phosphate + Purine  (cytosol)
   Genes: NZ_AP017367_1_1898637_1899503

13. N-Ribosylnicotinamide:orthophosphate ribosyltransferase, EC 2.4.2.1
   Phosphate + N-Ribosylnicotinamide -> H+ + Ribose 1-phosphate + Nicotinamide  (cytosol)
   Genes: NZ_AP017367_1_1898637_1899503

14. Nicotinate D-ribonucleoside:orthophosphate ribosyltransferase, EC 2.4.2.1
   Phosphate + Nicotinate D-ribonucleoside -> H+ + Ribose 1-phosphate + Niacin  (cytosol)
   Genes: NZ_AP017367_1_1898637_1899503

15. Xanthosine:orthophosphate ribosyltransferase, EC 2.4.2.1
   Phosphate + Xanthosine -> Ribose 1-phosphate + XAN  (cytosol)
   Genes: NZ_AP017367_1_1898637_1899503

16. XMP:pyrophosphate phosphoribosyltransferase, EC 2.4.2.8
   PRPP + XAN -> PPi + H+ + XMP  (cytosol)

17. Deoxyadenosine aminohydrolase, EC 3.5.4.4
   H2O + H+ + Deoxyadenosine -> NH3 + Deoxyinosine  (cytosol)
   Genes: NZ_AP017367_1_1898637_1899503

18. 6-thioinosine 5'-monophosphate:diphosphate phospho-D-ribosyltransferase, EC 2.4.2.8
   PRPP + Mercaptopurine <-> PPi + 6-Thioinosine 5'-monophosphate  (cytosol)

19. 6-methylthiopurine 5'-monophosphate ribonucleotide:diphosphate phospho-D-ribosyltransferase, EC 2.4.2.8
   PRPP + 6-Methylmercaptopurine -> PPi + 6-Methylthioinosine-5'-monophosphate  (cytosol)

20. 6-thioguanosine monophosphate:diphosphate phospho-D-ribosyltransferase, EC 2.4.2.8
   PRPP + Thioguanine <-> PPi + 6-Thioguanosine monophosphate  (cytosol)

Genes: NZ_AP017367_1_1207326_1206817, NZ_AP017367_1_1898637_1899503

Subsystem: adenine and adenosine salvage III